One subsystem of Genome-scale model of Yarrowia lipolytica W29 (yhong075-sketch/iyali26_gem), a genome-scale metabolic model of Yarrowia lipolytica: 55 reactions.

1. laurate transport, cytoplasm-ER membrane
   laurate [cytoplasm] <=> laurate [endosomal membrane]

2. myristate transport, cytoplasm-ER membrane
   myristate [cytoplasm] <=> myristate [endosomal membrane]

3. palmitate transport, cytoplasm-ER membrane
   palmitate [cytoplasm] <=> palmitate [endosomal membrane]

4. palmitoleate transport, cytoplasm-ER membrane
   palmitoleate [cytoplasm] <=> palmitoleate [endosomal membrane]

5. stearate transport, cytoplasm-ER membrane
   stearate [cytoplasm] <=> stearate [endosomal membrane]

6. oleate transport, cytoplasm-ER membrane
   oleate [cytoplasm] <=> oleate [endosomal membrane]

7. malonyl-CoA transport, cytoplasm-ER membrane
   malonyl-CoA [cytoplasm] <=> malonyl-CoA [endosomal membrane]

8. lauroyl-CoA transport, cytoplasm-ER membrane
   lauroyl-CoA [cytoplasm] <=> lauroyl-CoA [endosomal membrane]

9. myristoyl-CoA transport, cytoplasm-ER membrane
   myristoyl-CoA [cytoplasm] <=> myristoyl-CoA [endosomal membrane]

10. palmitoyl-CoA transport, cytoplasm-ER membrane
   palmitoyl-CoA [cytoplasm] <=> palmitoyl-CoA [endosomal membrane]

11. palmitoleoyl-CoA transport, cytoplasm-ER membrane
   palmitoleoyl-CoA [cytoplasm] <=> palmitoleoyl-CoA [endosomal membrane]

12. stearoyl-CoA transport, cytoplasm-ER membrane, EC 3.6.3.47
   stearoyl-CoA [cytoplasm] <=> stearoyl-CoA [endosomal membrane]

13. oleoyl-CoA transport, cytoplasm-ER membrane
   oleoyl-CoA [cytoplasm] <=> oleoyl-CoA [endosomal membrane]

14. icosanoyl-CoA transport, cytoplasm-ER membrane
   icosanoyl-CoA [cytoplasm] <=> icosanoyl-CoA [endosomal membrane]

15. docosanoyl-CoA transport, cytoplasm-ER membrane
   docosanoyl-CoA [cytoplasm] <=> docosanoyl-CoA [endosomal membrane]

16. tetracosanoyl-CoA transport, cytoplasm-ER membrane
   tetracosanoyl-CoA [cytoplasm] <=> tetracosanoyl-CoA [endosomal membrane]

17. hexacosanoyl-CoA transport, cytoplasm-ER membrane
   hexacosanoyl-CoA [cytoplasm] <=> hexacosanoyl-CoA [endosomal membrane]

18. H+ transport, cytoplasm-ER membrane
   H+_p+1 [cytoplasm] <=> H+_p+1 [endosomal membrane]

19. H2O transport, cytoplasm-ER membrane
   H2O [cytoplasm] <=> H2O [endosomal membrane]

20. CO2 transport, cytoplasm-ER membrane
   CO2 [cytoplasm] <=> CO2 [endosomal membrane]

21. coenzyme A transport, cytoplasm-ER membrane
   CoA [cytoplasm] <=> CoA [endosomal membrane]

22. NADPH transport, cytoplasm-ER membrane
   NADPH [cytoplasm] <=> NADPH [endosomal membrane]

23. NADP(+) transport, cytoplasm-ER membrane
   NADP(+)_C21H28N7O17P3 [cytoplasm] <=> NADP(+)_C21H28N7O17P3 [endosomal membrane]

24. O2 transport, cytoplasm-ER membrane
   oxygen [cytoplasm] <=> oxygen [endosomal membrane]

25. NADH transport, cytoplasm-ER membrane
   NADH [cytoplasm] <=> NADH [endosomal membrane]

26. NAD transport, cytoplasm-ER membrane
   NAD [cytoplasm] <=> NAD [endosomal membrane]

27. glycerol 3-phosphate transport, cytoplasm-ER membrane
   glycerol 3-phosphate [cytoplasm] <=> glycerol 3-phosphate [endosomal membrane]

28. dihydroxyacetone phosphate transport, cytoplasm-ER membrane
   dihydroxyacetone phosphate [cytoplasm] <=> dihydroxyacetone phosphate [endosomal membrane]

29. diphosphate transport, cytoplasm-ER membrane
   diphosphate [cytoplasm] <=> diphosphate [endosomal membrane]

30. phosphate transport, cytoplasm-ER membrane
   phosphate [cytoplasm] <=> phosphate [endosomal membrane]

31. CTP transport, cytoplasm-ER membrane
   CTP [cytoplasm] <=> CTP [endosomal membrane]

32. CDP transport, cytoplasm-ER membrane
   CDP [cytoplasm] <=> CDP [endosomal membrane]

33. CMP transport, cytoplasm-ER membrane
   CMP [cytoplasm] <=> CMP [endosomal membrane]

34. CDP-ethanolamine transport, cytoplasm-ER membrane
   CDP-ethanolamine [cytoplasm] <=> CDP-ethanolamine [endosomal membrane]

35. CDP-choline transport, cytoplasm-ER membrane
   CDP-choline [cytoplasm] <=> CDP-choline [endosomal membrane]

36. ATP transport, cytoplasm-ER membrane
   ATP [cytoplasm] <=> ATP [endosomal membrane]

37. AMP transport, cytoplasm-ER membrane
   AMP [cytoplasm] <=> AMP [endosomal membrane]

38. L-serine transport, cytoplasm-ER membrane
   L-serine [cytoplasm] <=> L-serine [endosomal membrane]

39. myo-inositol transport, cytoplasm-ER membrane
   myo-inositol [cytoplasm] <=> myo-inositol [endosomal membrane]

40. S-adenosyl-L-methionine transport, cytoplasm-ER membrane
   S-adenosyl-L-methionine [cytoplasm] <=> S-adenosyl-L-methionine [endosomal membrane]

41. S-adenosyl-L-homocysteine transport, cytoplasm-ER membrane
   S-adenosyl-L-homocysteine [cytoplasm] <=> S-adenosyl-L-homocysteine [endosomal membrane]

42. episterol transport, cytoplasm-ER membrane
   episterol [cytoplasm] <=> episterol [endosomal membrane]

43. fecosterol transport, cytoplasm-ER membrane
   fecosterol [cytoplasm] <=> fecosterol [endosomal membrane]

44. lanosterol transport, cytoplasm-ER membrane
   lanosterol [cytoplasm] <=> lanosterol [endosomal membrane]

45. ergosterol transport, cytoplasm-ER membrane
   ergosterol [cytoplasm] <=> ergosterol [endosomal membrane]

46. zymosterol transport, cytoplasm-ER membrane
   zymosterol [cytoplasm] <=> zymosterol [endosomal membrane]

47. sn-glycero-3-phosphocholine transport, ER membrane-cytoplasm
   sn-glycero-3-phosphocholine [endosomal membrane] <=> sn-glycero-3-phosphocholine [cytoplasm]

48. phosphatidyl-L-serine transport, ER membrane-cytoplasm
   phosphatidyl-L-serine [endosomal membrane] <=> phosphatidyl-L-serine [cytoplasm]

49. phosphatidylcholine transport, ER membrane-cytoplasm
   phosphatidylcholine [endosomal membrane] <=> phosphatidylcholine [cytoplasm]

50. phosphatidylethanolamine transport, ER membrane-cytoplasm
   phosphatidylethanolamine [endosomal membrane] <=> phosphatidylethanolamine [cytoplasm]

51. triglyceride transport, ER membrane-cytoplasm
   triglyceride [endosomal membrane] <=> triglyceride [cytoplasm]

52. diglyceride transport, cytoplasm-ER membrane
   diglyceride [cytoplasm] <=> diglyceride [endosomal membrane]

53. 1-phosphatidyl-1D-myo-inositol transport, cytoplasm-ER membrane
   1-phosphatidyl-1D-myo-inositol [cytoplasm] <=> 1-phosphatidyl-1D-myo-inositol [endosomal membrane]

54. linoleoyl-CoA transport, cytoplasm-ER membrane
   linoleoyl-CoA [cytoplasm] <=> linoleoyl-CoA [endosomal membrane]

55. Glyceron phosphate transport
   acylglycerone phosphate [endosomal membrane] <=> Glyceron phosphate [cytoplasm]

Subsystem: Transport, ER membrane